microbacterium_CSC_031_model annotated_curated (pnnl-predictive-phenomics/concerto): Propanoate metabolism
Organism: an organism or community that the file does not name
3 reactions.
The model file names no subsystems; reactions are grouped by the subsystem or pathway that their identifiers have in BiGG, VMH, KEGG or MetaCyc, so a group may be only a fragment of its pathway.

reaction | equation | compartment | EC | gene rule | PMID
R_ACS2: Acetyl-CoA synthase (propionate) | ATP + CoA + Propionate (n-C3:0) → AMP + Propanoyl-CoA + Diphosphate | C_c | 6.2.1.17 | - | -
R_PPCOAC: Propionyl-CoA carboxylase | ATP [C_c] + Bicarbonate [cytosol] + Propanoyl-CoA [C_c] → ADP [C_c] + H+ [cytosol] + (S)-Methylmalonyl-CoA [C_c] + Phosphate [C_c] | several | 6.4.1.3 | - | -
R_MMTSAO: (S)-Methylmalonate semialdehyde:NAD+ oxidoreductase (CoA-propanoylating) | CoA + (S)-Methylmalonate semialdehyde + NAD+ → CO2 + NADH + Propanoyl-CoA | C_c | 1.2.1.27 | - | -